One subsystem of SRR9275332.asm1 (Gibbons-Lab/2021_microbiome_course_data), a genome-scale metabolic model of an organism or community that the file does not name: 4 reactions and 5 genes.
The model file names no subsystems; reactions are grouped by the subsystem or pathway that their identifiers have in BiGG, VMH, KEGG or MetaCyc, so a group may be only a fragment of its pathway.

- L-Malate + Nicotinamide adenine dinucleotide phosphate → CO2 + Nicotinamide adenine dinucleotide phosphate - reduced + Pyruvate in the cytosol. Malic enzyme (NADP) (EC 1.1.1.40), encoded by k141_37_13. Rhea 18253, 18254; KEGG R00216; MetaNetX MNXR101443.
- H2O + Diphosphate → H+ + 2 Phosphate in the cytosol. Inorganic diphosphatase (EC 3.6.1.1), encoded by k141_24_194 or k141_34_33 or k141_37_62. Rhea 24576, 24577; KEGG R00004; MetaNetX MNXR100808.
- H2O + Inorganic triphosphate → H+ + Phosphate + Diphosphate in the cytosol. Inorganic triphosphatase (EC 3.6.1.25), encoded by k141_24_194 or k141_37_62. Rhea 14157, 14158; KEGG R00138; MetaNetX MNXR103069.
- CO2 + H2O + Phosphoenolpyruvate → H+ + Oxaloacetate + Phosphate in the cytosol. Phosphoenolpyruvate carboxylase (EC 4.1.1.31), encoded by k141_46_213. Rhea 23072, 23073; KEGG R00345; MetaNetX MNXR103096.

Genes: k141_37_13, k141_24_194, k141_34_33, k141_37_62, k141_46_213

Subsystem: Anaplerotic Reactions